Pathway: Sulfur cycle - Chlamydia psittaci Mat116
KEGG pathway cpsa01320
Organism: Chlamydia psittaci Mat116 (Prokaryotes > Bacteria > Chlamydiota > Chlamydia)
Projected from a reference pathway through KEGG orthologs, so not all of it need apply to this organism.
Class: Pathway map

Sulfur is one of the six most common chemical elements CHNOPS that constitute living organisms. This map shows a biogeochemical cycle of sulfur compounds and how different microorganisms are responsible for chemical transformations under different environments including atmospheric, hydrospheric and lithospheric environments. Details of chemical reactions and responsible enzymes are shown in map00920 for Sulfur metabolism. Here chemical transformations are represented by KEGG modules, including sulfur reduction from elemental sulfur to hydrogen sulfide by sulfur-reducing bacteria and archaea, sulfide oxidation from hydrogen sulfide to elemental sulfur by sulfur-oxidizing phototrophs, sulfur oxidataion from thiosulfate to sulfate by sulfur-oxidizing chemotrophs, dissimilatory sulfate reduction by sulfate-reducing bacteria and archaea, and assimilatory sulfate reduction by both prokaryotes and eukaryotes excluding animals.

Reactions:
Sulfite => Hydrogen sulfide. Hydrogen sulfide + 3 NADP+ + 3 H2O <=> Sulfite + 3 NADPH + 3 H+ (R00858, EC 1.8.1.2). Catalysed by sulfite reductase (NADPH) flavoprotein alpha-component: AO9_01045.
